One subsystem of AGORA2 Roseburia intestinalis L1 82, a genome-scale metabolic model of Roseburia intestinalis L1 82, version 2.01: 43 reactions and 29 genes.

1. CDP-glycerol polyglycerophosphate glycerophosphotransferase
   N-Acetyl-beta-D-mannosaminyl-1,4-N-acetyl-D- glucosaminyldiphosphoundecaprenol + 45 CDPglycerol ⇌ 45 CMP + 45 H+ + Prenol-45n teichoic acid  (cytosol)
   Genes: 536231.5.peg.1365
   MetaNetX MNXR28650

2. D-alanine-polyphosphoribitol ligase
   45 D-alanine + 45 ATP + Prenol-45n teichoic acid → 45 AMP + 45 H2O + 45 Diphosphate + Prenol-45n teichoic acid-alanine substituted  (cytosol)
   MetaNetX MNXR28649

3. Teichoic acid D-alanine substituted export
   Peptidoglycan polymer (n-1 subunits) + Prenol-45n teichoic acid-alanine substituted ⇌ glycerol teichoic acid (n=45), linked, D-ala substituted + Undecaprenyl phosphate  (cytosol)
   Genes: (536231.5.peg.1343 and 536231.5.peg.1344) or 536231.5.peg.1363 or (536231.5.peg.1391 and 536231.5.peg.1392)
   MetaNetX MNXR28654

4. UDP-N-acetylglucosamine:undecaprenylphosphate N-acetylglucosamine -1-phosphate transferase, EC 2.7.8.33
   UDP-N-acetyl-alpha-D-glucosamine(2-) + Undecaprenyl phosphate → UMP + Undecaprenyl diphospho N-acetyl-glucosamine  (cytosol)
   MetaNetX MNXR81467

5. Minor teichoic acid synthesis (n=30)
   H2O + 30 UDP-N-acetyl-D-galactosamine(2-) + 30 UDPglucose ⇌ minor teichoic acid (acetylgalactosamine glucose phosphate, n=30) + 30 UDP + 30 UMP  (cytosol)
   MetaNetX MNXR84311

6. phospho-N-acetylmuramoyl-pentapeptide-transferase (gamma-glutamate), EC 2.7.8.13
   UDP-N-acetylmuramoyl-L-alanyl-gamma-D-glutamyl-L-lysyl-D-alanyl-D-alanine + Undecaprenyl phosphate → Undecaprenyl-diphospho-N-acetylmuramoyl-L-alanyl-gamma-D-glutamyl-L-lysyl-D-alanyl-D-alanine + UMP  (cytosol)
   Genes: 536231.5.peg.895
   MetaNetX MNXR55822

7. UDP-N-acetylglucosamine-N-acetylmuramyl-(pentapeptide)pyrophosphoryl-undecaprenol N-acetylglucosamine transferase, EC 2.4.1.227
   Undecaprenyl-diphospho-N-acetylmuramoyl-L-alanyl-gamma-D-glutamyl-L-lysyl-D-alanyl-D-alanine + UDP-N-acetyl-alpha-D-glucosamine(2-) → H+ + Undecaprenyl-diphospho-N-acetylmuramoyl-(N-acetylglucosamine)-L-alanyl-gamma-D-glutamyl-L-lysyl-D-alanyl-D-alanine + UDP  (cytosol)
   Genes: 536231.5.peg.211
   MetaNetX MNXR55984

8. glutamine synthetase (uaaGgla), EC 6.3.1.2
   ATP + Ammonium + Undecaprenyl-diphospho-N-acetylmuramoyl-(N-acetylglucosamine)-L-alanyl-gamma-D-glutamyl-L-lysyl-D-alanyl-D-alanine → ADP + H+ + phosphate + Undecaprenyl-diphospho-N-acetylmuramoyl-(N-acetylglucosamine)-L-alanyl-D-isoglutaminyl-L-lysyl-D-alanyl-D-alanine  (cytosol)
   Genes: 536231.5.peg.1651
   MetaNetX MNXR83020

9. phospho-N-acetylmuramoyl-pentapeptide-transferase (meso-2,6-diaminopimelate), EC 2.7.8.13
   Undecaprenyl phosphate + UDP-N-acetylmuramoyl-L-alanyl-D-glutamyl-meso-2,6-diaminopimeloyl-D-alanyl-D-alanine → Undecaprenyl-diphospho-N-acetylmuramoyl-L-alanyl-D-glutamyl-meso-2,6-diaminopimeloyl-D-alanyl-D-alanine + UMP  (cytosol)
   Genes: 536231.5.peg.895
   MetaNetX MNXR4101

10. UDP-N-acetylglucosamine-N-acetylmuramyl-(pentapeptide)pyrophosphoryl-undecaprenol N-acetylglucosamine transferase, EC 2.4.1.227
   UDP-N-acetyl-alpha-D-glucosamine(2-) + Undecaprenyl-diphospho-N-acetylmuramoyl-L-alanyl-D-glutamyl-meso-2,6-diaminopimeloyl-D-alanyl-D-alanine → H+ + Undecaprenyl-diphospho-N-acetylmuramoyl-(N-acetylglucosamine)-L-ala-D-glu-meso-2,6-diaminopimeloyl-D-ala-D-ala + UDP  (cytosol)
   Genes: 536231.5.peg.211
   MetaNetX MNXR55985

11. glutamine synthetase (uaagmda), EC 6.3.1.2
   ATP + Ammonium + Undecaprenyl-diphospho-N-acetylmuramoyl-(N-acetylglucosamine)-L-ala-D-glu-meso-2,6-diaminopimeloyl-D-ala-D-ala → ADP + H+ + phosphate + Undecaprenyl-diphospho-N-acetylmuramoyl-(N-acetylglucosamine)-L-alanyl-D-glutaminyl-meso-2,6-diaminopimeloyl-D-alanyl-D-alanine  (cytosol)
   Genes: 536231.5.peg.1651
   MetaNetX MNXR83021

12. Peptidoglycan subunit synthesis
   Peptidoglycan polymer (n-1 subunits) + H+ + Undecaprenyl-diphospho-N-acetylmuramoyl-(N-acetylglucosamine)-L-ala-D-glu-meso-2,6-diaminopimeloyl-D-ala-D-ala → Peptidoglycan polymer (n subunits) + CO2 + Undecaprenyl diphosphate  (cytosol)
   Genes: (536231.5.peg.1510 and 536231.5.peg.1511) or 536231.5.peg.69
   MetaNetX MNXR67415

13. undecaprenyl-diphosphatase, EC 3.6.1.27
   H2O + Undecaprenyl diphosphate → H+ + phosphate + Undecaprenyl phosphate  (cytosol)
   Genes: 536231.5.peg.3739 or 536231.5.peg.852
   MetaNetX MNXR55989

14. Teichoic acid glucose substituted export
   Peptidoglycan polymer (n-1 subunits) + Prenol-45n teichoic acid-glucose substituted ⇌ glycerol teichoic acid (n=45), linked, glucose substituted + Undecaprenyl phosphate  (cytosol)
   Genes: (536231.5.peg.1343 and 536231.5.peg.1344) or 536231.5.peg.1363 or (536231.5.peg.1391 and 536231.5.peg.1392)
   MetaNetX MNXR28653

15. Teichoic acid unsubstituted export
   Peptidoglycan polymer (n-1 subunits) + Prenol-45n teichoic acid ⇌ glycerol teichoic acid (n=45), linked, unsubstituted + Undecaprenyl phosphate  (cytosol)
   Genes: (536231.5.peg.1343 and 536231.5.peg.1344) or 536231.5.peg.1363 or (536231.5.peg.1391 and 536231.5.peg.1392)
   MetaNetX MNXR28652

16. Polyglycerol-phosphate alpha-glucosyltransferase
   Prenol-45n teichoic acid + 45 UDPglucose ⇌ 45 H+ + Prenol-45n teichoic acid-glucose substituted + 45 UDP  (cytosol)
   MetaNetX MNXR80491

17. glucosamine-1-phosphate N-acetyltransferase, EC 2.3.1.157
   Acetyl-CoA + D-Glucosamine 1-phosphate → N-Acetyl-D-glucosamine 1-phosphate + CoA + H+  (cytosol)
   Genes: 536231.5.3226_4_5.peg
   MetaNetX MNXR2417

18. glutamine synthetase (uaaAgld), EC 6.3.1.2
   ATP + Ammonium + Undecaprenyl-diphospho-N-acetylmuramoyl-(N-acetylglucosamine)-L-alanyl-D-glutamyl-L-lysyl-D-alanyl-D-alanine → ADP + H+ + phosphate + Undecaprenyl-diphospho-N-acetylmuramoyl-(N-acetylglucosamine)-L-alanyl-D-glutaminyl-L-lysyl-D-alanyl-D-alanine  (cytosol)
   Genes: 536231.5.peg.1651
   MetaNetX MNXR83019

19. Hexadecanoyl(palmitoyl)-glycerol-3-phosphate O-acyltransferase
   Glycerol 3-phosphate + fa6coa,Iso-C16:0 CoA Isohexadecanoyl-CoA ⇌ 1-hexadecanoyl-sn-glycerol 3-phosphate + CoA  (cytosol)
   Genes: (536231.5.peg.1123 and 536231.5.peg.3052) or (536231.5.peg.3052 and 536231.5.peg.3505)
   MetaNetX MNXR80496

20. isoheptadecanoyl-UDP-glucosyltransferase (monoglucosyl)
   1,2-Diisoheptadecanoyl-sn-glycerol + UDPglucose ⇌ H+ + Monoglucosyl-1,2 diisoheptadecanoylglycerol + UDP  (cytosol)
   Genes: 536231.5.peg.1124
   MetaNetX MNXR80528

21. isoheptadecanoyl-UDP-glucosyltransferase (diglucosyl)
   Monoglucosyl-1,2 diisoheptadecanoylglycerol + UDPglucose ⇌ Diglucosyl-1,2 diisoheptadecanoylglycerol + H+ + UDP  (cytosol)
   Genes: 536231.5.peg.1124
   MetaNetX MNXR80519

22. isopentadecanoyl-UDP-glucosyltransferase (monoglucosyl)
   1,2-Diisopentadecanoyl-sn-glycerol + UDPglucose ⇌ H+ + Monoglucosyl-1,2 diisopentadecanoylglycerol + UDP  (cytosol)
   Genes: 536231.5.peg.1124
   MetaNetX MNXR80531

23. isopentadecanoyl-UDP-glucosyltransferase (diglucosyl)
   Monoglucosyl-1,2 diisopentadecanoylglycerol + UDPglucose ⇌ Diglucosyl-1,2 diisopentadecanoylglycerol + H+ + UDP  (cytosol)
   Genes: 536231.5.peg.1124
   MetaNetX MNXR80522

24. isotetradecanoyl-UDP-glucosyltransferase (monoglucosyl)
   1,2-Diisotetradecanoyl-sn-glycerol + UDPglucose ⇌ H+ + Monoglucosyl-1,2 diisotetradecanoylglycerol + UDP  (cytosol)
   Genes: 536231.5.peg.1124
   MetaNetX MNXR80530

25. isotetradecanoyl-UDP-glucosyltransferase (diglucosyl)
   Monoglucosyl-1,2 diisotetradecanoylglycerol + UDPglucose ⇌ Diglucosyl-1,2 diisotetradecanoylglycerol + H+ + UDP  (cytosol)
   Genes: 536231.5.peg.1124
   MetaNetX MNXR80521

26. isohexadecanoyl-UDP-glucosyltransferase (monoglucosyl)
   1,2-Diisohexadecanoyl-sn-glycerol + UDPglucose ⇌ H+ + Monoglucosyl-1,2 diisohexadecanoylglycerol + UDP  (cytosol)
   Genes: 536231.5.peg.1124
   MetaNetX MNXR80533

27. isohexadecanoyl-UDP-glucosyltransferase (diglucosyl)
   Monoglucosyl-1,2 diisohexadecanoylglycerol + UDPglucose ⇌ Diglucosyl-1,2 diisohexadecanoylglycerol + H+ + UDP  (cytosol)
   Genes: 536231.5.peg.1124
   MetaNetX MNXR80524

28. Myristoyl-UDP-glucosyltransferase monoglucosyl
   1,2-Diacyl-sn-glycerol (ditetradecanoyl, n-C14:0) + UDPglucose ⇌ H+ + Monoglucosyl-1,2 dimyristoylglycerol + UDP  (cytosol)
   Genes: 536231.5.peg.1124
   MetaNetX MNXR80526

29. Myristoyl-UDP-glucosyltransferase diglucosyl
   Monoglucosyl-1,2 dimyristoylglycerol + UDPglucose ⇌ Diglucosyl-1,2 dimyristoylglycerol + H+ + UDP  (cytosol)
   Genes: 536231.5.peg.1124
   MetaNetX MNXR80517

30. phosphoglucosamine mutase, EC 5.4.2.10
   D-Glucosamine 1-phosphate ⇌ D-Glucosamine 6-phosphate  (cytosol)
   Genes: 536231.5.1399_3.peg
   MetaNetX MNXR4183

31. Palmitoyl-UDP-glucosyltransferase monoglucosyl
   1,2-Diacyl-sn-glycerol (dihexadecanoyl, n-C16:0) + UDPglucose ⇌ H+ + Monoglucosyl-1,2 dipalmitoylglycerol + UDP  (cytosol)
   Genes: 536231.5.peg.1124
   MetaNetX MNXR80525

32. Palmitoyl-UDP-glucosyltransferase diglucosyl
   Monoglucosyl-1,2 dipalmitoylglycerol + UDPglucose ⇌ Diglucosyl-1,2 dipalmitoylglycerol + H+ + UDP  (cytosol)
   Genes: 536231.5.peg.1124
   MetaNetX MNXR80516

33. Stearoyl-glycerol-3-phosphate O-acyltransferase
   Glycerol 3-phosphate + Stearoyl-CoA (n-C18:0CoA) → 1-octadecanoyl-sn-glycerol 3-phosphate + CoA  (cytosol)
   Genes: (536231.5.peg.1123 and 536231.5.peg.3052) or (536231.5.peg.3052 and 536231.5.peg.3505)
   MetaNetX MNXR92341

34. Stearoyl-UDP-glucosyltransferase monoglucosyl
   1,2-Diacyl-sn-glycerol (dioctadecanoyl, n-C18:0) + UDPglucose → H+ + Monoglucosyl-1,2 distearoylglycerol + UDP  (cytosol)
   Genes: 536231.5.peg.1124
   MetaNetX MNXR94335

35. Stearoyl-UDP-glucosyltransferase diglucosyl
   Monoglucosyl-1,2 distearoylglycerol + UDPglucose → Diglucosyl-1,2 distearoylglycerol + H+ + UDP  (cytosol)
   Genes: 536231.5.peg.1124
   MetaNetX MNXR80518

36. Tetradecanoyl-CoA(myristoyl)-glycerol-3-phosphate O-acyltransferase
   Glycerol 3-phosphate + Tetradecanoyl-CoA (n-C14:0CoA) ⇌ 1-tetradecanoyl-sn-glycerol 3-phosphate + CoA  (cytosol)
   Genes: (536231.5.peg.1123 and 536231.5.peg.3052) or (536231.5.peg.3052 and 536231.5.peg.3505)
   MetaNetX MNXR28660

37. DTDP-4-Dehydrorhamnose 3, 5-Epimerase, EC 5.1.3.13
   dTDP-4-dehydro-6-deoxy-alpha-D-glucose(2-) → dTDP-4-dehydro-6-deoxy-L-mannose(2-)  (cytosol)
   Genes: 536231.5.peg.1393 or 536231.5.peg.593
   MetaNetX MNXR74752

38. UDP-N-acetylenolpyruvoylglucosamine reductase, EC 1.1.1.158
   H+ + NADPH + UDP-N-acetyl-3-O-(1-carboxyvinyl)-D-glucosamine → NADP+ + UDP-N-acetylmuramate  (cytosol)
   Genes: 536231.5.peg.93
   MetaNetX MNXR55988

39. UDP-N-acetylmuramoyl-L-alanine synthetase, EC 6.3.2.8
   L-alanine + ATP + UDP-N-acetylmuramate → ADP + H+ + phosphate + UDP-N-acetylmuramoyl-L-alanine  (cytosol)
   Genes: 536231.5.peg.1005
   MetaNetX MNXR55986

40. UDP-N-acetylmuramoyl-L-alanyl-D-glutamate synthetase, EC 6.3.2.9
   ATP + D-Glutamate + UDP-N-acetylmuramoyl-L-alanine → ADP + H+ + phosphate + UDP-N-acetylmuramoyl-L-alanyl-D-glutamate  (cytosol)
   Genes: 536231.5.peg.523 and 536231.5.peg.894
   MetaNetX MNXR5205

41. UDP-N-acetylmuramoyl-L-alanyl-D-glutamyl-meso-2,6-diaminopimelate synthetase, EC 6.3.2.13
   meso-2,6-Diaminoheptanedioate + ATP + UDP-N-acetylmuramoyl-L-alanyl-D-glutamate → ADP + H+ + phosphate + UDP-N-acetylmuramoyl-L-alanyl-D-gamma-glutamyl-meso-2,6-diaminopimelate  (cytosol)
   Genes: 536231.5.peg.2528 or 536231.5.peg.3580
   MetaNetX MNXR5186

42. UDP-N-acetylmuramoyl-L-alanyl-D-glutamyl-meso-2,6-diaminopimeloyl-D-alanyl-D-alanine synthetase, EC 6.3.2.15
   D-Alanyl-D-alanine + ATP + UDP-N-acetylmuramoyl-L-alanyl-D-gamma-glutamyl-meso-2,6-diaminopimelate → ADP + H+ + phosphate + UDP-N-acetylmuramoyl-L-alanyl-D-glutamyl-meso-2,6-diaminopimeloyl-D-alanyl-D-alanine  (cytosol)
   Genes: 536231.5.peg.1115
   MetaNetX MNXR5251

43. Undecaprenyl diphosphate synthase, EC 2.5.1.31
   Farnesyl diphosphate + 8 Isopentenyl diphosphate → 8 Diphosphate + Undecaprenyl diphosphate  (cytosol)
   MetaNetX MNXR55990

Genes: 536231.5.peg.1365, 536231.5.3226_4_5.peg, 536231.5.peg.1651, 536231.5.peg.1123, 536231.5.peg.3052, 536231.5.peg.3505, 536231.5.peg.1124, 536231.5.peg.895, 536231.5.peg.1510, 536231.5.peg.1511, 536231.5.peg.69, 536231.5.1399_3.peg, 536231.5.peg.1393, 536231.5.peg.593, 536231.5.peg.1343, 536231.5.peg.1344, 536231.5.peg.1363, 536231.5.peg.1391, 536231.5.peg.1392, 536231.5.peg.2528, 536231.5.peg.3580, 536231.5.peg.211, 536231.5.peg.523, 536231.5.peg.894, 536231.5.peg.1005, 536231.5.peg.93, 536231.5.peg.3739, 536231.5.peg.852, 536231.5.peg.1115

Subsystem: Cell wall biosynthesis